Cardiolipin Biosynthesis CL(20:3(11Z,14Z,17Z)/16:0/16:0/16:0) (SMP0233288)

Organism: Homo sapiens
Category: Metabolite Pathway / Metabolic

Reactions among these elements
1. Dihydroxyacetone phosphate + NADH => Glycerol 3-phosphate + NAD; catalyst: Glycerol-3-phosphate dehydrogenase [NAD(+)], cytoplasmic (GPD1)

Proteins
Glycerol-3-phosphate dehydrogenase [NAD(+)], cytoplasmic (GPD1, P21695); 1-Acyl-sn-glycerol-3-phosphate acyltransferase epsilon (AGPAT5, Q9NUQ2); Phosphatidate cytidylyltransferase 2 (CDS2, O95674); CDP-diacylglycerol--glycerol-3-phosphate 3-phosphatidyltransferase, mitochondrial (PGS1, Q32NB8); Phosphatidylglycerophosphatase and protein-tyrosine phosphatase 1 (PTPMT1, Q8WUK0); Cardiolipin synthase (CRLS1, Q9UJA2); Glycerol-3-phosphate acyltransferase

Genes in the diagram
GPAM

Metabolites
CDP-DG(16:0/16:0); Coenzyme A; Cytidine monophosphate; Cytidine triphosphate; Dihydroxyacetone phosphate; Eicosatrienoyl-CoA; Glycerol 3-phosphate; Hydrogen Ion; NAD; NADH; PG(16:0/16:0); Phosphate; Pyrophosphate; Water

Description
Cardiolipin (CL) is an important component of the inner mitochondrial membrane where it constitutes about 20% of the total lipid composition. It is essential for the optimal function of numerous enzymes that are involved in mitochondrial energy metabolism (Wikipedia). Cardiolipin biosynthesis occurs mainly in the mitochondria, but there also exists an alternative synthesis route for CDP-diacylglycerol that takes place in the endoplasmic reticulum. This second route may supplement this pathway. All membrane-localized enzymes are coloured dark green in the image. First, dihydroxyacetone phosphate (or glycerone phosphate) from glycolysis is used by the cytosolic enzyme glycerol-3-phosphate dehydrogenase [NAD(+)] to synthesize sn-glycerol 3-phosphate. Second, the mitochondrial outer membrane enzyme glycerol-3-phosphate acyltransferase esterifies an acyl-group to the sn-1 position of sn-glycerol 3-phosphate to form 1-acyl-sn-glycerol 3-phosphate (lysophosphatidic acid or LPA). Third, the enzyme 1-acyl-sn-glycerol-3-phosphate acyltransferase converts LPA into phosphatidic acid (PA or 1,2-diacyl-sn-glycerol 3-phosphate) by esterifying an acyl-group to the sn-2 position of the glycerol backbone. PA is then transferred to the inner mitochondrial membrane to continue cardiolipin synthesis. Fourth, magnesium-dependent phosphatidate cytidylyltransferase catalyzes the conversion of PA into CDP-diacylglycerol. Fifth, CDP-diacylglycerol--glycerol-3-phosphate 3-phosphatidyltransferase synthesizes phosphatidylglycerophosphate (PGP). Sixth, phosphatidylglycerophosphatase and protein-tyrosine phosphatase dephosphorylates PGP to form phosphatidylglycerol (PG). Last, cardiolipin synthase catalyzes the synthesis of cardiolipin by transferring a phosphatidyl group from a second CDP-diacylglycerol to PG. It requires a divalent metal cation cofactor.

References
PMID 16678169, PMID 21173190, PMID 22409430, PMID 18238778, PMID 24549054, PMID 7772607, PMID 14702039, PMID 17974005